One subsystem of blankName (saracardoso/Metabolic_Models), a genome-scale metabolic model of Homo sapiens: 455 reactions and 65 genes (part 2 of 3).

reaction | equation | compartment | EC | gene rule | PMID
Fatty Acid Beta Oxidation (C16->C16Oh), Mitochondrial | FAD + H2O + palmitoyl-CoA → FADH2 + 3-Hydroxyhexadecanoyl Coenzyme A | mitochondria | - | ACADVL and HADHA | 9510849, 10657369
Transport of 3-Hydroxyhexadecanoylcoa from Mitochondria into the Cytosol | 3-Hydroxyhexadecanoyl Coenzyme A [mitochondria] ⇌ 3-Hydroxyhexadecanoyl Coenzyme A [cytosol] | several | - | DBI | 20511713, 11859412, 16908521, 8001684
Fatty Acid Beta Oxidation (C18->C18Oh), Mitochondrial | FAD + H2O + stearoyl-CoA → FADH2 + (S)-3-Hydroxyoctadecanoyl Coenzyme A | mitochondria | - | ACADVL and HADHA | 11751554
Transport of (S)-3-Hydroxyoctadecanoyl Coenzyme A from Mitochondria into the Cytosol | (S)-3-Hydroxyoctadecanoyl Coenzyme A [mitochondria] ⇌ (S)-3-Hydroxyoctadecanoyl Coenzyme A [cytosol] | several | - | DBI | 20511713, 11859412, 16908521, 8001684
Beta Oxidation of Fatty Acid | CoA + dihomo-gamma-linolenoyl-CoA + FAD + H2O + NAD+ → acetyl-CoA + FADH2 + gamma-linolenoyl-CoA + H+ + NADH | mitochondria | 4.2.1.74 | ACADM or ACADS | - Closed in the default model.
Beta Oxidation of Fatty Acid | 5 CoA + gamma-linolenoyl-CoA + 5 H2O + 5 NAD+ + 2 O2 → 5 acetyl-CoA + 5 H+ + 2 H2O2 + 5 NADH + octanoyl-CoA | mitochondria | 4.2.1.74 | ACADM or ACADS | - Closed in the default model.
Fatty Acid Beta Oxidation (C18:3->C16:3), Mitochondrial | CoA + FAD + gamma-linolenoyl-CoA + H2O + NAD+ → acetyl-CoA + FADH2 + H+ + NADH + 4,7,10-Hexadecatrienoyl Coenzyme A | mitochondria | - | ACADVL and HADHA and HADHB | 20195903, 20490924, 17143551
Fatty Acid Beta Oxidation (C16:3->C16:4), Mitochondrial | FAD + 4,7,10-Hexadecatrienoyl Coenzyme A → FADH2 + 2,4,7,10-Hexadecatetraenoyl Coenzyme A | mitochondria | - | ACADVL | 17374501
Fatty Acid Beta Oxidation (C16:4->C16:3), Mitochondrial | H+ + NADPH + 2,4,7,10-Hexadecatetraenoyl Coenzyme A → NADP+ + 3,7,10-Hexadecatrienoyl Coenzyme A | mitochondria | - | DECR1 | 7818482
Isomerization (C16:3), Mitochondrial | 3,7,10-Hexadecatrienoyl Coenzyme A → 2,7,10-Hexadecatrienoyl Coenzyme A | mitochondria | - | ECI1 | 15351645
Fatty Acid Beta Oxidation (C16:3->C14:2), Mitochondrial | CoA + H2O + NAD+ + 2,7,10-Hexadecatrienoyl Coenzyme A → acetyl-CoA + H+ + NADH + 5,8-Tetradecadienoyl Coenzyme A | mitochondria | - | HADHA and HADHB | 20195903, 20490924, 17143551
Fatty Acid Beta Oxidation (C14:2->C12:2), Mitochondrial | CoA + FAD + H2O + NAD+ + 5,8-Tetradecadienoyl Coenzyme A → acetyl-CoA + FADH2 + H+ + NADH + 3,6-Dodecadienoyl Coenzyme A | mitochondria | - | ACADVL and HADHA and HADHB | 20195903, 20490924, 17143551
Isomerization (C12:2), Mitochondrial | 3,6-Dodecadienoyl Coenzyme A → 2,6-Dodecadienoyl Coenzyme A | mitochondria | - | ECI1 | 15351645
Fatty Acid Beta Oxidation (C12:2->C10:1), Mitochondrial | CoA + H2O + NAD+ + 2,6-Dodecadienoyl Coenzyme A → 4-cis-decenoyl-CoA + acetyl-CoA + H+ + NADH | mitochondria | - | ECHS1 and HADH and ACAA2 | 20195903, 20490924, 17143551
Acyl Coenzyme A Oxidase | 4-cis-decenoyl-CoA + O2 → 2-trans-4-cis-decadienoyl-CoA + H2O2 | mitochondria | 1.3.3.6 | ACOX1 | 11356164, 7775433 Closed in the default model.
Reduction (C10:2->C10:1), Mitochondrial | 2-trans-4-cis-decadienoyl-CoA + H+ + NADPH → NADP+ + trans-3-decenoyl-CoA | mitochondria | - | DECR1 | 7818482
Beta Oxidation Fatty Acid | (8Z,11Z,14Z,17Z)-eicosatetraenoyl-CoA + CoA + FAD + H2O + NAD+ → (6Z,9Z,12Z,15Z)-octadecatetraenoyl-CoA + acetyl-CoA + FADH2 + H+ + NADH | mitochondria | 4.2.1.74 | ACADM or ACADS | - Closed in the default model.
Beta Oxidation of Fatty Acid | (6Z,9Z,12Z,15Z)-octadecatetraenoyl-CoA + 5 CoA + FAD + 5 H2O + 5 NAD+ → 5 acetyl-CoA + FADH2 + 5 H+ + 5 NADH + octanoyl-CoA | mitochondria | 4.2.1.74 | ACADM or ACADS | - Closed in the default model.
Fatty Acid Beta Oxidation (C18:4->C16:4), Mitochondrial | (6Z,9Z,12Z,15Z)-octadecatetraenoyl-CoA + CoA + FAD + H2O + NAD+ → acetyl-CoA + FADH2 + H+ + NADH + 4,7,10,13-Hexadecatetraenoyl Coenzyme A | mitochondria | - | ACADVL and HADHA and HADHB | 20195903, 20490924, 17143551
Fatty Acid Beta Oxidation (C16:4->C16:5), Mitochondrial | FAD + 4,7,10,13-Hexadecatetraenoyl Coenzyme A → FADH2 + 2,4,7,10,13-Hexadecapentaenoyl Coenzyme A | mitochondria | - | ACADVL | 17374501
Fatty Acid Beta Oxidation (C16:5->C16:4), Mitochondrial | H+ + NADPH + 2,4,7,10,13-Hexadecapentaenoyl Coenzyme A → NADP+ + 3,7,10,13-Hexadecatetraenoyl Coenzyme A | mitochondria | - | DECR1 | 7818482
Isomerization (C16:4), Mitochondrial | 3,7,10,13-Hexadecatetraenoyl Coenzyme A → 2,7,10,13-Hexadecatetraenoyl Coenzyme A | mitochondria | - | ECI1 | 15351645
Fatty Acid Beta Oxidation (C16:4->C14:3), Mitochondrial | CoA + H2O + NAD+ + 2,7,10,13-Hexadecatetraenoyl Coenzyme A → acetyl-CoA + H+ + NADH + 5,8,11-Tetradecatrienoyl Coenzyme A | mitochondria | - | HADHA and HADHB | 20195903, 20490924, 17143551
Beta Oxidation of Long Chain Fatty Acid | (7Z,10Z,13Z,16Z)-docosatetraenoyl-CoA + CoA + FAD + H2O + NAD+ → acetyl-CoA + arachidonyl-CoA + FADH2 + H+ + NADH | mitochondria | 4.2.1.74 | ACADM or ACADS | - Closed in the default model.
Beta Oxidation of Long Chain Fatty Acid | arachidonyl-CoA + 9 CoA + 5 FAD + 9 H2O + 9 NAD+ → 10 acetyl-CoA + 5 FADH2 + 9 H+ + 9 NADH | mitochondria | 1.3.99.3 | ACADM or ACADS | 2565344, 3035565 Closed in the default model.
Beta Oxidation of Long Chain Fatty Acid | (4Z,7Z,10Z,13Z,16Z)-docosapentaenoyl-CoA + CoA + H2O + NAD+ + O2 → (5Z,8Z,11Z,14Z,17Z)-eicosapentaenoyl-CoA + acetyl-CoA + H+ + H2O2 + NADH | mitochondria | 4.2.1.74 | ACADM or ACADS | - Closed in the default model.
Beta Oxidation of Fatty Acid | (5Z,8Z,11Z,14Z,17Z)-eicosapentaenoyl-CoA + CoA + H2O + NAD+ → (6Z,9Z,12Z,15Z)-octadecatetraenoyl-CoA + acetyl-CoA + H+ + NADH | mitochondria | 4.2.1.74 | ACADM or ACADS | - Closed in the default model.
Beta Oxidation of Long Chain Fatty Acid | (4Z,7Z,10Z,13Z,16Z,19Z)-docosahexaenoyl-CoA + CoA + H2O + NAD+ → (5Z,8Z,11Z,14Z,17Z)-eicosapentaenoyl-CoA + acetyl-CoA + H+ + NADH | mitochondria | 4.2.1.74 | ACADM or ACADS | 2565344, 3035565 Closed in the default model.
Beta Oxidation of Long Chain Fatty Acid | (15Z)-tetracosenoyl-CoA + 3 CoA + 3 H2O + 3 NAD+ + 3 O2 → 3 acetyl-CoA + 3 H+ + 3 H2O2 + 3 NADH + oleoyl-CoA | peroxisome | 4.2.1.74 | (ACAA1 and HSD17B4 and ACOX1) or (ACAA1 and EHHADH and ACOX1) | - Closed in the default model.
Acetyl Coenzyme A C-Acyltransferase | 3-oxo-all-cis-6,9,12,15,18-tetracosapentaenoyl-CoA + CoA + 2 H+ ⇌ acetyl-CoA + (7Z,10Z,13Z,16Z)-docosatetraenoyl-CoA | peroxisome | 2.3.1.16 | ACAA1 | 11734209
Beta Oxidation of Long Chain Fatty Acid | CoA + H2O + NAD+ + O2 + (7Z,10Z,13Z,16Z)-docosatetraenoyl-CoA → acetyl-CoA + arachidonyl-CoA + H+ + H2O2 + NADH | peroxisome | 4.2.1.74 | (ACAA1 and HSD17B4 and ACOX1) or (ACAA1 and EHHADH and ACOX1) | - Closed in the default model.
Palmitoyl Coenzyme A:L-Carnitine O-Palmitoyltransferase | arachidonyl-CoA + L-carnitine → CoA + arachidonyl-carnitine | peroxisome | 2.3.1.21 | CPT1A and CPT2 | 1735445, 1988962, 2355017, 6361812, 7892212
Beta Oxidation of Long Chain Fatty Acid | (9Z,12Z,15Z,18Z)-tetracosatetraenoyl-CoA + CoA + H2O + NAD+ + O2 → acetyl-CoA + H+ + H2O2 + NADH + (7Z,10Z,13Z,16Z)-docosatetraenoyl-CoA | peroxisome | 4.2.1.74 | (ACAA1 and HSD17B4 and ACOX1) or (ACAA1 and EHHADH and ACOX1) | - Closed in the default model.
Beta Oxidation of Long Chain Fatty Acid | (9Z,12Z,15Z,18Z,21Z)-tetracosapentaenoyl-CoA + CoA + H2O + NAD+ + O2 → acetyl-CoA + H+ + H2O2 + NADH + (7Z,10Z,13Z,16Z,19Z)-docosapentaenoyl-CoA | peroxisome | 4.2.1.74 | (ACAA1 and HSD17B4 and ACOX1) or (ACAA1 and EHHADH and ACOX1) | - Closed in the default model.
Beta Oxidation of Long Chain Fatty Acid | (6Z,9Z,12Z,15Z,18Z)-tetracosapentaenoyl-CoA + CoA + H2O + NAD+ + O2 → (4Z,7Z,10Z,13Z,16Z)-docosapentaenoyl-CoA + acetyl-CoA + H+ + H2O2 + NADH | peroxisome | 4.2.1.74 | (ACAA1 and HSD17B4 and ACOX1) or (ACAA1 and EHHADH and ACOX1) | - Closed in the default model.
Beta Oxidation of Long Chain Fatty Acid | (4Z,7Z,10Z,13Z,16Z)-docosapentaenoyl-CoA + CoA + H2O + NAD+ + O2 → acetyl-CoA + H+ + H2O2 + NADH + (5Z,8Z,11Z,14Z,17Z)-eicosapentaenoyl-CoA | peroxisome | 4.2.1.74 | (ACAA1 and HSD17B4 and ACOX1) or (ACAA1 and EHHADH and ACOX1) | - Closed in the default model.
Beta Oxidation of Long Chain Fatty Acid | CoA + H2O + NAD+ + (5Z,8Z,11Z,14Z,17Z)-eicosapentaenoyl-CoA → acetyl-CoA + H+ + NADH + (6Z,9Z,12Z,15Z)-octadecatetraenoyl-CoA | peroxisome | 4.2.1.74 | (ACAA1 and EHHADH and ACOX1) or (ACAA1 and HSD17B4 and ACOX1) | - Closed in the default model.
Beta Oxidation of Long Chain Fatty Acid | 5 CoA + 5 H2O + 5 NAD+ + O2 + (6Z,9Z,12Z,15Z)-octadecatetraenoyl-CoA → 5 acetyl-CoA + 5 H+ + H2O2 + 5 NADH + octanoyl-CoA | peroxisome | 4.2.1.74 | (ACAA1 and HSD17B4 and ACOX1) or (ACAA1 and EHHADH and ACOX1) | - Closed in the default model.
Fatty Acid Beta Oxidation (C8->C6), Peroxisomal | CoA + H2O + NAD+ + O2 + octanoyl-CoA → acetyl-CoA + H+ + H2O2 + hexanoyl-CoA + NADH | peroxisome | - | ACAA1 and EHHADH and HSD17B4 and ACOX1 | 11411544
Fatty Acid Beta Oxidation (C6->C4), Peroxisomal | CoA + H2O + hexanoyl-CoA + NAD+ + O2 → acetyl-CoA + butyryl-CoA + H+ + H2O2 + NADH | peroxisome | - | ACAA1 and EHHADH and HSD17B4 and ACOX1 | 11356164
Acylcoa Hydrolase, Peroxisome | H2O + hexanoyl-CoA → CoA + H+ + Hexanoate (N-C6:0) | peroxisome | - | - | - Closed in the default model.
Fatty Acid Beta Oxidation (C18:4->C16:4), Peroxisomal | CoA + H2O + NAD+ + O2 + (6Z,9Z,12Z,15Z)-octadecatetraenoyl-CoA → acetyl-CoA + H+ + H2O2 + NADH + 4,7,10,13-Hexadecatetraenoyl Coenzyme A | peroxisome | - | ACAA1 and EHHADH and HSD17B4 and ACOX1 | 20558530
Fatty Acid Beta Oxidation (C16:4->C16:5), Peroxisomal | O2 + 4,7,10,13-Hexadecatetraenoyl Coenzyme A → H2O2 + 2,4,7,10,13-Hexadecapentaenoyl Coenzyme A | peroxisome | - | ACOX1 | 18536048, 17458872
Fatty Acid Beta Oxidation (C16:5->C16:4), Peroxisomal | H+ + NADPH + 2,4,7,10,13-Hexadecapentaenoyl Coenzyme A → NADP+ + 3,7,10,13-Hexadecatetraenoyl Coenzyme A | peroxisome | - | DECR2 | 11514237
Isomerization (C16:4), Peroxisomal | 3,7,10,13-Hexadecatetraenoyl Coenzyme A → 2,7,10,13-Hexadecatetraenoyl Coenzyme A | peroxisome | - | EHHADH or ECI2 | 1495956, 2303409, 10419495, 3582650
Fatty Acid Beta Oxidation (C16:4->C14:3), Peroxisomal | CoA + H2O + NAD+ + 2,7,10,13-Hexadecatetraenoyl Coenzyme A → acetyl-CoA + H+ + NADH + 5,8,11-Tetradecatrienoyl Coenzyme A | peroxisome | - | ACAA1 and EHHADH and HSD17B4 | 7876265, 20558530
Fatty Acid Beta Oxidation (C14:3->C12:3), Peroxisomal | CoA + H2O + NAD+ + O2 + 5,8,11-Tetradecatrienoyl Coenzyme A → acetyl-CoA + H+ + H2O2 + NADH + 3,6,9-Dodecatrienoyl Coenzyme A | peroxisome | - | ACAA1 and EHHADH and HSD17B4 and ACOX1 | 20558530
Isomerization (C12:3), Peroxisomal | 3,6,9-Dodecatrienoyl Coenzyme A → 2,6,9-Dodecatrienoyl Coenzyme A | peroxisome | - | EHHADH or ECI2 | 1495956, 2303409, 10419495, 3582650
Fatty Acid Beta Oxidation (C12:3->C10:2), Peroxisomal | CoA + H2O + NAD+ + 2,6,9-Dodecatrienoyl Coenzyme A → acetyl-CoA + H+ + NADH + 4,7-Decadienoyl Coenzyme A | peroxisome | - | ACAA1 and EHHADH and HSD17B4 | 20558530, 20064629
Fatty Acid Beta Oxidation (C10:2->C10:3), Peroxisomal | O2 + 4,7-Decadienoyl Coenzyme A → H2O2 + 2,4,7-Decatrienoyl Coenzyme A | peroxisome | - | ACOX1 | 18536048, 17458872
Fatty Acid Beta Oxidation (C10:3->C10:2), Peroxisomal | H+ + NADPH + 2,4,7-Decatrienoyl Coenzyme A → NADP+ + 3,7-Decadienoyl Coenzyme A | peroxisome | - | DECR2 | 11514237
Isomerization (C10:2), Peroxisomal | 3,7-Decadienoyl Coenzyme A → 2,7-Decadienoyl Coenzyme A | peroxisome | - | EHHADH or ECI2 | 1495956, 2303409, 10419495, 3582650
Fatty Acid Beta Oxidation (C10:2->C8:1), Peroxisomal | CoA + H2O + NAD+ + 2,7-Decadienoyl Coenzyme A → acetyl-CoA + H+ + NADH + 5-Octenoyl Coenzyme A | peroxisome | - | ACAA1 and EHHADH and HSD17B4 | 20558530
Fatty Acid Beta Oxidation (C8:1->C6:1), Peroxisomal | CoA + H2O + NAD+ + O2 + 5-Octenoyl Coenzyme A → acetyl-CoA + H+ + H2O2 + NADH + 3-Hexenoyl Coenzyme A | peroxisome | - | ACAA1 and EHHADH and HSD17B4 and ACOX1 | 20558530
Isomerization (C6:1), Peroxisomal | 3-Hexenoyl Coenzyme A → (2E)-hexenoyl-CoA | peroxisome | - | EHHADH or ECI2 | 1495956, 2303409, 10419495, 3582650
Fatty Acid Beta Oxidation (C6:1->C4:0), Peroxisomal | (2E)-hexenoyl-CoA + CoA + H2O + NAD+ → acetyl-CoA + butyryl-CoA + H+ + NADH | peroxisome | - | ACAA1 and EHHADH and HSD17B4 | 20064629
Fatty Acid Beta Oxidation (C22:5->C22:6), Peroxisomal | (4Z,7Z,10Z,13Z,16Z)-docosapentaenoyl-CoA + O2 → H2O2 + 2,4,7,10,13,16-Docosahexenoyl Coenzyme A | peroxisome | - | ACOX1 | 18536048, 17458872
Fatty Acid Beta Oxidation (C22:6->C22:5), Peroxisomal | H+ + NADPH + 2,4,7,10,13,16-Docosahexenoyl Coenzyme A → NADP+ + 3,7,10,13,16-Docosapentenoyl Coenzyme A | peroxisome | - | DECR2 | 11514237
Isomerization (C22:5), Peroxisomal | 3,7,10,13,16-Docosapentenoyl Coenzyme A → 2,7,10,13,16-Docosapentenoyl Coenzyme A | peroxisome | - | EHHADH or ECI2 | 1495956, 2303409, 10419495, 3582650
Fatty Acid Beta Oxidation (C22:5->C20:4), Peroxisomal | CoA + H2O + NAD+ + 2,7,10,13,16-Docosapentenoyl Coenzyme A → acetyl-CoA + H+ + NADH + 5,8,11,14-Eicosatetraenoyl Coenzyme A | peroxisome | - | ACAA1 and EHHADH and HSD17B4 | 20064629
Fatty Acid Beta Oxidation (C20:4->C20:5), Peroxisomal | O2 + 5,8,11,14-Eicosatetraenoyl Coenzyme A → H2O2 + 2,5,8,11,14-Eicosapentaenoyl Coenzyme A | peroxisome | - | ACOX1 | 18536048, 17458872
Fatty Acid Beta Oxidation (C20:5->C18:4), Peroxisomal | CoA + H2O + NAD+ + 2,5,8,11,14-Eicosapentaenoyl Coenzyme A → acetyl-CoA + H+ + NADH + 3,6,9,12-Octadecatetraenoyl Coenzyme A | peroxisome | - | ACAA1 and EHHADH and HSD17B4 | 20064629
Isomerization (C18:4), Peroxisomal | 3,6,9,12-Octadecatetraenoyl Coenzyme A → 2,6,9,12-Octadecatetraenoyl Coenzyme A | peroxisome | - | EHHADH or ECI2 | 1495956, 2303409, 10419495, 3582650
Fatty Acid Beta Oxidation (C18:4->C16:3), Peroxisomal | CoA + H2O + NAD+ + 2,6,9,12-Octadecatetraenoyl Coenzyme A → acetyl-CoA + H+ + NADH + 4,7,10-Hexadecatrienoyl Coenzyme A | peroxisome | - | ACAA1 and EHHADH and HSD17B4 | 20064629
Fatty Acid Beta Oxidation (C16:3->C16:4), Peroxisomal | O2 + 4,7,10-Hexadecatrienoyl Coenzyme A → H2O2 + 2,4,7,10-Hexadecatetraenoyl Coenzyme A | peroxisome | - | ACOX1 | 18536048, 17458872
Fatty Acid Beta Oxidation (C16:4->C16:3), Peroxisomal | H+ + NADPH + 2,4,7,10-Hexadecatetraenoyl Coenzyme A → NADP+ + 3,7,10-Hexadecatrienoyl Coenzyme A | peroxisome | - | DECR2 | 11514237
Isomerization (C16:3), Peroxisomal | 3,7,10-Hexadecatrienoyl Coenzyme A → 2,7,10-Hexadecatrienoyl Coenzyme A | peroxisome | - | EHHADH or ECI2 | 1495956, 2303409, 10419495, 3582650
Fatty Acid Beta Oxidation (C16:3->C14:2), Peroxisomal | CoA + H2O + NAD+ + 2,7,10-Hexadecatrienoyl Coenzyme A → acetyl-CoA + H+ + NADH + 5,8-Tetradecadienoyl Coenzyme A | peroxisome | - | ACAA1 and EHHADH and HSD17B4 | 20558530
Fatty Acid Beta Oxidation (C14:2->C12:2), Peroxisomal | CoA + H2O + NAD+ + O2 + 5,8-Tetradecadienoyl Coenzyme A → acetyl-CoA + H+ + H2O2 + NADH + 3,6-Dodecadienoyl Coenzyme A | peroxisome | - | ACAA1 and EHHADH and HSD17B4 and ACOX1 | 20558530
Isomerization (C12:2), Peroxisomal | 3,6-Dodecadienoyl Coenzyme A → 2,6-Dodecadienoyl Coenzyme A | peroxisome | - | EHHADH or ECI2 | 1495956, 2303409, 10419495, 3582650
Fatty Acid Beta Oxidation (C12:2->C10:1), Peroxisomal | CoA + H2O + NAD+ + 2,6-Dodecadienoyl Coenzyme A → 4-cis-decenoyl-CoA + acetyl-CoA + H+ + NADH | peroxisome | - | ACAA1 and EHHADH and HSD17B4 | 20558530
RE1519X | 4-cis-decenoyl-CoA + FAD → 2-trans-4-cis-decadienoyl-CoA + FADH2 | peroxisome | 1.3.99.13 | ACOX3 or ACOX1 | 10407780, 11356167, 8973539 Closed in the default model.
Fatty Acid Beta Oxidation (C10:2->C10:1), Peroxisomal | 2-trans-4-cis-decadienoyl-CoA + H+ + NADPH → NADP+ + trans-3-decenoyl-CoA | peroxisome | - | DECR2 | 11514237 Closed in the default model.
Fatty Acid Beta Oxidation (C10:1->C10:2), Peroxisomal | 4-cis-decenoyl-CoA + O2 → 2-trans-4-cis-decadienoyl-CoA + H2O2 | peroxisome | - | ACOX1 | 18536048, 17458872
Beta Oxidation of Long Chain Fatty Acid | (6Z,9Z,12Z,15Z,18Z,21Z)-tetracosahexaenoyl-CoA + CoA + H2O + NAD+ + O2 → (4Z,7Z,10Z,13Z,16Z,19Z)-docosahexaenoyl-CoA + acetyl-CoA + H+ + H2O2 + NADH | peroxisome | 4.2.1.74 | (ACAA1 and HSD17B4 and ACOX1) or (ACAA1 and EHHADH and ACOX1) | - Closed in the default model.
Beta Oxidation of Long Chain Fatty Acid | (4Z,7Z,10Z,13Z,16Z,19Z)-docosahexaenoyl-CoA + CoA + H2O + NAD+ → acetyl-CoA + H+ + NADH + (5Z,8Z,11Z,14Z,17Z)-eicosapentaenoyl-CoA | peroxisome | 4.2.1.74 | (ACAA1 and HSD17B4 and ACOX1) or (ACAA1 and EHHADH and ACOX1) | - Closed in the default model.
Beta Oxidation of Long Chain Fatty Acid | CoA + H2O + hexacosanoyl-CoA + NAD+ + O2 → acetyl-CoA + H+ + H2O2 + NADH + tetracosanoyl-CoA | peroxisome | 4.2.1.74 | (ACAA1 and HSD17B4 and ACOX1) or (ACAA1 and EHHADH and ACOX1) | - Closed in the default model.
Beta Oxidation of Long Chain Fatty Acid | 2 CoA + 2 H2O + 2 NAD+ + 2 O2 + tetracosanoyl-CoA → 2 acetyl-CoA + eicosanoyl-CoA + 2 H+ + 2 H2O2 + 2 NADH | peroxisome | 4.2.1.74 | (ACAA1 and HSD17B4 and ACOX1) or (ACAA1 and EHHADH and ACOX1) | - Closed in the default model.
Beta Oxidation of Long Chain Fatty Acid | CoA + eicosanoyl-CoA + H2O + NAD+ + O2 → acetyl-CoA + H+ + H2O2 + NADH + stearoyl-CoA | peroxisome | 4.2.1.74 | (ACAA1 and HSD17B4 and ACOX1) or (ACAA1 and EHHADH and ACOX1) | - Closed in the default model.
Beta Oxidation of Long Chain Fatty Acid | CoA + H2O + NAD+ + O2 + stearoyl-CoA → acetyl-CoA + H+ + H2O2 + NADH + palmitoyl-CoA | peroxisome | 2.3.1.16 | (ACAA1 and HSD17B4 and ACOX1) or (ACAA1 and EHHADH and ACOX1) | - Closed in the default model.
Beta Oxidation of Long Chain Fatty Acid | 4 CoA + 4 H2O + 4 NAD+ + 4 O2 + palmitoyl-CoA → 4 acetyl-CoA + 4 H+ + 4 H2O2 + 4 NADH + octanoyl-CoA | peroxisome | 4.2.1.74 | (ACAA1 and HSD17B4 and ACOX1) or (ACAA1 and EHHADH and ACOX1) | - Closed in the default model.
Palmitoyl Coenzyme A:L-Carnitine O-Palmitoyltransferase | L-carnitine + palmitoyl-CoA ⇌ CoA + L-palmitoylcarnitine | peroxisome | 2.3.1.21 | CPT1A and CPT2 | 1735445, 1988962, 2355017, 6361812, 7892212
Fatty Acid Beta Oxidation (C16->C14), Peroxisomal | CoA + H2O + NAD+ + O2 + palmitoyl-CoA → acetyl-CoA + H+ + H2O2 + myristoyl-CoA + NADH | peroxisome | - | ACAA1 and EHHADH and HSD17B4 and ACOX1 | 11411544, 7876265
Fatty Acid Beta Oxidation (C14->C12), Peroxisomal | CoA + H2O + myristoyl-CoA + NAD+ + O2 → acetyl-CoA + H+ + H2O2 + lauroyl-CoA + NADH | peroxisome | - | ACAA1 and EHHADH and HSD17B4 and ACOX1 | 11411544
Fatty Acid Beta Oxidation (C12->C10), Peroxisomal | CoA + H2O + lauroyl-CoA + NAD+ + O2 → acetyl-CoA + decanoyl-CoA + H+ + H2O2 + NADH | peroxisome | - | ACAA1 and EHHADH and HSD17B4 and ACOX1 | 11411544
Fatty Acid Beta Oxidation (C10->C8), Peroxisomal | CoA + decanoyl-CoA + H2O + NAD+ + O2 → acetyl-CoA + H+ + H2O2 + NADH + octanoyl-CoA | peroxisome | - | ACAA1 and EHHADH and HSD17B4 and ACOX1 | 11411544
Fatty Acid Beta Oxidation (C24->C22), Peroxisomal | CoA + H2O + NAD+ + O2 + tetracosanoyl-CoA → acetyl-CoA + docosanoyl-CoA + H+ + H2O2 + NADH | peroxisome | - | ACAA1 and EHHADH and HSD17B4 and ACOX1 | 2117919
Fatty Acid Beta Oxidation (C22->C20), Peroxisomal | CoA + docosanoyl-CoA + H2O + NAD+ + O2 → acetyl-CoA + eicosanoyl-CoA + H+ + H2O2 + NADH | peroxisome | - | ACAA1 and EHHADH and HSD17B4 and ACOX1 | 11124748
Heptadecanoate Transport into the Mitochondria | heptadecanoylcarnitine [cytosol] → heptadecanoylcarnitine [mitochondria] | several | 1.1.1.88 | SLC25A20 | 14598172 Closed in the default model.
Lecithin-Cholesterol Acyltransferase | cholesterol + PC-LD pool → cholesterol-ester pool + 2-lysolecithin pool | extracellular | 2.3.1.43 | LCAT | 11435418, 11966470 Closed in the default model.
Transport into the Mitochondria (Carnitine) | (6Z,9Z)-octadecadienoylcarnitine [cytosol] → (6Z,9Z)-octadecadienoylcarnitine [mitochondria] | several | 4.4.1.5 | SLC25A20 | - Closed in the default model.
Transport into the Mitochondria (Carnitine) | linoleic-carnitine [cytosol] → linoleic-carnitine [mitochondria] | several | - | SLC25A20 | - Closed in the default model.
Transport into the Mitochondria (Carnitine) | gamma-linolenoylcarnitine [cytosol] → gamma-linolenoylcarnitine [mitochondria] | several | - | SLC25A20 | - Closed in the default model.
Transport into the Cytosol from Peroxisome (Carnitine) | O-propanoylcarnitine [peroxisome] → O-propanoylcarnitine [cytosol] | several | - | - | 7654220 Closed in the default model.
Transport into the Mitochondria from Cytosol (Carnitine) | O-propanoylcarnitine [cytosol] ⇌ O-propanoylcarnitine [mitochondria] | several | - | SLC25A20 | 7654220
Pentadecanoate Transport into the Mitochondria | pentadecanoylcarnitine [cytosol] → pentadecanoylcarnitine [mitochondria] | several | 4.2.1.17 | SLC25A20 | 14598172 Closed in the default model.
Transport into the Mitochondria (Carnitine) | (6Z,9Z,12Z,15Z)-octadecatetraenoylcarnitine [cytosol] → (6Z,9Z,12Z,15Z)-octadecatetraenoylcarnitine [mitochondria] | several | 2.4.99.7 | SLC25A20 | - Closed in the default model.
Transport into the Mitochondria (Carnitine) | (9Z,12Z,15Z,18Z,21Z)-tetracosapentaenoylcarnitine [cytosol] → (9Z,12Z,15Z,18Z,21Z)-tetracosapentaenoylcarnitine [mitochondria] | several | - | SLC25A20 | - Closed in the default model.
Carnitine Transferase | CoA + (9Z,12Z,15Z,18Z,21Z)-tetracosapentaenoylcarnitine → L-carnitine + (9Z,12Z,15Z,18Z,21Z)-tetracosapentaenoyl-CoA | mitochondria | - | CPT2 | - Closed in the default model.
Transport into the Mitochondria (Carnitine) | (6Z,9Z,12Z,15Z,18Z)-tetracosapentaenoylcarnitine [cytosol] → (6Z,9Z,12Z,15Z,18Z)-tetracosapentaenoylcarnitine [mitochondria] | several | 3.6.1.15 | SLC25A20 | - Closed in the default model.
Carnitine Transferase | CoA + (6Z,9Z,12Z,15Z,18Z)-tetracosapentaenoylcarnitine → L-carnitine + (6Z,9Z,12Z,15Z,18Z)-tetracosapentaenoyl-CoA | mitochondria | - | CPT2 | - Closed in the default model.
Transport into the Mitochondria (Carnitine) | (9Z,12Z,15Z,18Z)-tetracosatetraenoylcarnitine [cytosol] → (9Z,12Z,15Z,18Z)-tetracosatetraenoylcarnitine [mitochondria] | several | - | SLC25A20 | - Closed in the default model.
Carnitine Transferase | CoA + (9Z,12Z,15Z,18Z)-tetracosatetraenoylcarnitine → L-carnitine + (9Z,12Z,15Z,18Z)-tetracosatetraenoyl-CoA | mitochondria | 3.6.1.15 | CPT2 | - Closed in the default model.
Transport into the Mitochondria (Carnitine) | (5Z,8Z,11Z,14Z,17Z)-eicosapentaenoylcarnitine [cytosol] → (5Z,8Z,11Z,14Z,17Z)-eicosapentaenoylcarnitine [mitochondria] | several | 1.11.1.7 | SLC25A20 | - Closed in the default model.
Transport into the Mitochondria (Carnitine) | tetradecenoylcarnitine(5) [cytosol] → tetradecenoylcarnitine(5) [mitochondria] | several | 2.7.1.28 | SLC25A20 | - Closed in the default model.
Palmitoyl Coenzyme A:L-Carnitine O-Palmitoyltransferase | L-carnitine + linoleoyl-CoA → CoA + linoleic-carnitine | peroxisome | 2.3.1.21 | CPT1A and CPT2 | 1735445, 1988962, 2355017, 6361812, 7892212
Long-Chain-Fatty-Acid---Coa Ligase | ATP + CoA + palmitolate → AMP + PPi + (2E)-hexadecenoyl-CoA | endoplasmic reticulum | 6.2.1.3 | ACSL4 or ACSL3 or ACSBG2 or SLC27A2 or ACSL1 or ACSL6 or ACSL5 | 8584017
Long-Chain-Fatty-Acid---Coa Ligase | ATP + CoA + palmitolate → AMP + PPi + (2E)-hexadecenoyl-CoA | cytosol | 6.2.1.3 | ACSL4 or ACSL3 or ACSBG2 or SLC27A2 or ACSL1 or ACSL6 or ACSL5 | 8584017 Closed in the default model.
Long-Chain-Fatty-Acid---Coa Ligase | ATP + CoA + 8 H+ + stearidonic acid → AMP + PPi + stearoyl-CoA | endoplasmic reticulum | 6.2.1.3 | ACSL4 or ACSL3 or ACSBG2 or SLC27A2 or ACSL1 or ACSL6 or ACSL5 | 8584017
Long-Chain-Fatty-Acid---Coa Ligase | ATP + CoA + linolenate → AMP + gamma-linolenoyl-CoA + PPi | endoplasmic reticulum | 6.2.1.3 | ACSL4 or ACSL3 or ACSBG2 or SLC27A2 or ACSL1 or ACSL6 or ACSL5 | 8584017 Closed in the default model.
Long-Chain-Acyl Coenzyme A Dehydrogenase | 3-oxooleoyl-CoA + CoA → acetyl-CoA + palmitoleoyl-CoA | mitochondria | 2.3.1.86 | (HADHB and ACAA2) or (ACAA1 and HADHB) | -
RE1516X | FAD + linoleoyl-CoA → FADH2 + trans,cis,cis-2,9,12-octadecatrienoyl-CoA | peroxisome | 1.3.99.13 | ACOX3 or ACOX1 | 10407780, 11356167, 8973539 Closed in the default model.
RE1517X | cis,cis-palmito-7,10-dienoyl-CoA + FAD → FADH2 + trans,cis,cis-2,7,10-hexadecatrienoyl-CoA | peroxisome | 1.3.99.13 | ACOX3 or ACOX1 | 10407780, 11356167, 8973539 Closed in the default model.
RE1518X | cis,cis-myristo-5,8-dienoyl-CoA + FAD ⇌ FADH2 + trans-2-cis,cis-5,8-tetradecatrienoyl-CoA | peroxisome | 1.3.99.13 | ACOX3 or ACOX1 | 10407780, 11356167, 8973539
Long-Chain-Fatty-Acid- Coenzyme A Ligase | ATP + CoA + palmitolate → AMP + palmitoleoyl-CoA + PPi | mitochondria | 6.2.1.3 | ACSL4 or ACSL3 or ACSL1 or ACSL6 or ACSL5 | 10479480, 9784915 Closed in the default model.
RE2913X | FAD + palmitoleoyl-CoA ⇌ FADH2 + trans,cis-hexadeca-2,9-dienoyl-CoA | peroxisome | 1.3.99.3 | ACOX3 or ACOX1 | 1047780, 11135616, 8973539
RE2914X | (7Z)-tetradecenoyl-CoA + FAD → FADH2 + trans,cis-myristo-2,7-dienoyl-CoA | peroxisome | 1.3.99.3 | ACOX3 or ACOX1 | 1047780, 11135616, 8973539 Closed in the default model.
Acyl Coenzyme A Oxidase | cis,cis-myristo-5,8-dienoyl-CoA + O2 → H2O2 + trans-2-cis,cis-5,8-tetradecatrienoyl-CoA | mitochondria | 1.3.3.6 | ACOX1 | 10407780, 7775433 Closed in the default model.
Dodecenoyl Coenzyme A Isomerase | trans-2-cis,cis-5,8-tetradecatrienoyl-CoA ⇌ (3E,5Z,8Z)-Tetradecatrienoyl Coenzyme A | mitochondria | 5.3.3.8 | EHHADH or ECI1 or ECI2 | 10407780, 7775433
RE3000M | (3E,5Z,8Z)-Tetradecatrienoyl Coenzyme A ⇌ Trans-2-Cis,Cis-4,8-Tetradecatrienoyl Coenzyme A | mitochondria | 2.3.1.16 | ECH1 | 10407780, 7775433
2,4-Dienoyl Coenzyme A Reductase (NADPH) | H+ + NADPH + Trans-2-Cis,Cis-4,8-Tetradecatrienoyl Coenzyme A ⇌ NADP+ + Trans-3-Cis-8-Tetradecadienoyl Coenzyme A | mitochondria | 1.3.1.34 | DECR1 | 10407780, 7775433
Dodecenoyl Coenzyme A Isomerase | Trans-2-Cis-8-Tetradecadienoyl Coenzyme A ⇌ Trans-3-Cis-8-Tetradecadienoyl Coenzyme A | mitochondria | 5.3.3.8 | EHHADH or ECI1 or ECI2 | 10407780, 7775433
Enoyl Coenzyme A Hydratase | H2O + Trans-2-Cis-8-Tetradecadienoyl Coenzyme A ⇌ (3S)-3-Hydroxy-Cis-8-Tetradecenoyl Coenzyme A | mitochondria | 4.2.1.17 | HADHA or EHHADH or ECHS1 or HADHB | 10407780, 7775433
3-Hydroxyacyl Coenzyme A Dehydrogenase | NAD+ + (3S)-3-Hydroxy-Cis-8-Tetradecenoyl Coenzyme A ⇌ H+ + NADH + 3-Oxo-Cis-8-Tetradecenoyl Coenzyme A | mitochondria | 1.1.1.35 | HSD17B10 or EHHADH or HSD17B4 or HADH | 10407780, 7775433
Phytanate- Coenzyme A Ligase | ATP + CoA + phytanic acid → AMP + PPi + 3(S)-Phytanoyl Coenzyme A | peroxisome | 6.2.1.24 | SLC27A2 | 11356164 Closed in the default model.
Phytanoyl Coenzyme A Dioxygenase | AKG + O2 + 3(S)-Phytanoyl Coenzyme A → CO2 + succinate + 3(S)-2-Hydroxyphytanoyl Coenzyme A | peroxisome | 1.14.11.18 | PHYH | 8954107 Closed in the default model.
RE3072X | 3(S)-2-Hydroxyphytanoyl Coenzyme A → 2(S)-pristanal + formyl-CoA | peroxisome | 1.2.1.3 | HACL1 | 10468558 Closed in the default model.
Long-Chain-Aldehyde Dehydrogenase | 2(S)-pristanal + H2O + NAD+ ⇌ 2 H+ + NADH + pristanic acid | peroxisome | 1.2.1.48 | - | 11356164, 9662422
Long-Chain-Fatty-Acid- Coenzyme A Ligase | ATP + CoA + pristanic acid ⇌ (2S)-pristanoyl-CoA + AMP + PPi | peroxisome | 6.2.1.3 | ACSL4 or ACSL3 or SLC27A2 or ACSL1 or ACSL6 or ACSL5 | 11060359, 11356164
Fatty Acid Activation (C15), Peroxisomal | ATP + CoA + pristanic acid → AMP + PPi + Pristanoyl Coenzyme A | peroxisome | - | SLC27A2 | 11591435, 10198260 Closed in the default model.
Peroxisomal Lumped Long Chain Fatty Acid Oxidation | 3 CoA + 3 H2O + 3 NAD+ + 2 O2 + Pristanoyl Coenzyme A → acetyl-CoA + 5 H+ + 2 H2O2 + 3 NADH + 2 propanoyl-CoA + 4,8-Dimethylnonanoyl Coenzyme A | peroxisome | 3.1.4.17 | ACAA1 and ACOX3 and EHHADH and HSD17B4 | 11591435, 12814641, 15599942, 1679347, 7487879, 8188243
Carnitine Dimethyl Nonanoyl Transferase, Revsible, Peroxisomal | L-carnitine + 4,8-Dimethylnonanoyl Coenzyme A ⇌ CoA + 4,8-dimethylnonanoylcarnitine | peroxisome | 2.3.1.7 | CROT or CRAT | 15464416, 7829107
Peroxisomal Acyl Coenzyme A Thioesterase | H2O + Pristanoyl Coenzyme A → CoA + H+ + pristanic acid | peroxisome | - | ACOT2 | 10944470 Closed in the default model.
Fatty Acid Beta Oxidation (C15Br->C13Br), Peroxisomal | CoA + H2O + NAD+ + O2 + Pristanoyl Coenzyme A → 4,8,12-trimethyltridecanoyl-CoA + H+ + H2O2 + NADH + propanoyl-CoA | peroxisome | - | ACAA1 and ACOX3 and EHHADH and HSD17B4 | 11591435
Fatty Acid Beta Oxidation (C13Br->C11Br), Peroxisomal | 4,8,12-trimethyltridecanoyl-CoA + CoA + H2O + NAD+ + O2 → acetyl-CoA + H+ + H2O2 + NADH + 2,6,10-Trimethyl Undecanoyl Coenzyme A | peroxisome | - | ACAA1 and ACOX3 and EHHADH and HSD17B4 | 11591435
Fatty Acid Beta Oxidation (C11Br->C9Br), Peroxisomal | CoA + H2O + NAD+ + O2 + 2,6,10-Trimethyl Undecanoyl Coenzyme A → H+ + H2O2 + NADH + propanoyl-CoA + 4,8-Dimethylnonanoyl Coenzyme A | peroxisome | - | ACAA1 and ACOX3 and EHHADH and HSD17B4 | 11591435
RE3110R | (6Z,9Z,12Z,15Z)-octadecatetraenoyl-CoA + H+ + malonyl-CoA → CO2 + CoA + 3-keto-eicosa-8,11,14,17-all-cis-tetraenoyl-CoA | endoplasmic reticulum | 3.3.2.9 | ELOVL5 or ELOVL1 or ELOVL6 or ELOVL2 | 10970790
RE3112R | H+ + NADPH + 3-keto-eicosa-8,11,14,17-all-cis-tetraenoyl-CoA ⇌ NADP+ + 3(S)-hydroxy-all-cis-8,11,14,17-eicosatetraenoyl-CoA | endoplasmic reticulum | 3.1.3.59 | ELOVL1 | 10970790
RE3113R | 3(S)-hydroxy-all-cis-8,11,14,17-eicosatetraenoyl-CoA ⇌ H2O + eicosa-(2E,8Z,11Z,14Z,17Z)-pentaenoyl-CoA | endoplasmic reticulum | - | ELOVL1 | 10970790
RE3106R | H+ + NADPH + eicosa-(2E,8Z,11Z,14Z,17Z)-pentaenoyl-CoA ⇌ (8Z,11Z,14Z,17Z)-eicosatetraenoyl-CoA + NADP+ | endoplasmic reticulum | - | ELOVL1 | 10970790
RE3170R | (8Z,11Z,14Z,17Z)-eicosatetraenoyl-CoA + H+ + malonyl-CoA → CO2 + CoA + 3-oxo-docosa-10,13,16,19-all-cis-tetraenoyl-CoA | endoplasmic reticulum | - | ELOVL5 or ELOVL1 or ELOVL6 or ELOVL2 | 10970790
RE3171R | H+ + NADPH + 3-oxo-docosa-10,13,16,19-all-cis-tetraenoyl-CoA ⇌ NADP+ + 3(S)-hydroxy-docosa-10,13,16,19-all-cis-tetraenoyl-CoA | endoplasmic reticulum | 6.2.1.3 | ELOVL1 | 10970790
RE3172R | 3(S)-hydroxy-docosa-10,13,16,19-all-cis-tetraenoyl-CoA ⇌ H2O + trans,cis,cis,cis,cis-2,10,13,16,19-docosapentaenoyl-CoA | endoplasmic reticulum | - | ELOVL1 | 10970790
RE3169R | H+ + NADPH + trans,cis,cis,cis,cis-2,10,13,16,19-docosapentaenoyl-CoA ⇌ 10,13,16,19-docosatetraenoyl-CoA + NADP+ | endoplasmic reticulum | 1.1.1.35 | ELOVL1 | 10970790
RE3174R | 10,13,16,19-docosatetraenoyl-CoA + H+ + malonyl-CoA → CO2 + CoA + 3-oxo-tetracosa-12,15,18,21-all-cis-tetraenoyl-CoA | endoplasmic reticulum | - | ELOVL5 or ELOVL1 or ELOVL6 or ELOVL2 | 10970790

Subsystem: Fatty acid oxidation